Energy Production and Conversion in an organism or community that the file does not name
Subsystem of SRR9222405.asm1 (Gibbons-Lab/2021_microbiome_course_data), a genome-scale metabolic model of an organism or community that the file does not name. It holds 7 reactions and 6 genes.
The model file names no subsystems; reactions are grouped by the subsystem or pathway that their identifiers have in BiGG, VMH, KEGG or MetaCyc, so a group may be only a fragment of its pathway.

reaction | equation | compartment | EC | gene rule | PMID
Acetolactate synthase | H+ + Pyruvate + Thiamine diphosphate -> CO2 + Hydroxy ethyl Thiamin diphosphate | cytosol | 2.2.1.6 | k141_473_66 | -
FADH2 dehydrogenase (menaquinone 7 as acceptor) | FADH2 + Menaquinone 7 -> FAD + Menaquinol 7 | cytosol | - | k141_129_8 | -
Isocitrate:NADP+ oxidoreductase (decarboxylating) | Isocitrate + NADP+ <-> H+ + NADPH + Oxalosuccinate | cytosol | - | k141_526_276 | -
Oxalosuccinate carboxy-lyase (2-oxoglutarate-forming) | H+ + Oxalosuccinate -> 2-Oxoglutarate + CO2 | cytosol | - | k141_526_276 | -
Phosphofructokinase (s7p) | ATP + Sedoheptulose 7-phosphate -> ADP + Sedoheptulose 1,7-bisphosphate + H+ | cytosol | - | k141_324_93 | -
Pyruvate:menaquinone oxidoreductase | H2O + Menaquinone 7 + Pyruvate -> Acetate + CO2 + Menaquinol 7 | cytosol | - | k141_111_14 | -
Succinate dehydrogenase dehydrogenase (menaquinone 8 as acceptor) | FAD + 2 H+ + Menaquinone 7 + Succinate -> FADH2 + Fumarate + Menaquinol 7 | cytosol | - | k141_231_2 | -